Metabolic pathways - Dickeya chrysanthemi (part 5 of 5)
KEGG pathway dze01100
Organism: Dickeya chrysanthemi (Prokaryotes > Bacteria > Enterobacteria > Dickeya)
Genes are placed on KEGG's reference pathway by orthology. The organism may not use every step.
Only part of this genome's gene assignments is listed here.

## Further reactions
* Propanoate <=> Propanoyl-CoA. ATP + Propanoate + CoA <=> AMP + Diphosphate + Propanoyl-CoA (R00925, EC 6.2.1.1). Catalysed by acetyl-CoA synthetase: Dd1591_3375.
* D-Tagatose 6-phosphate <=> D-Tagatose 1,6-bisphosphate. D-Tagatose 6-phosphate + ATP <=> D-Tagatose 1,6-bisphosphate + ADP (R03236, EC 2.7.1.11). Catalysed by 6-phosphofructokinase 1: Dd1591_4019.
* D-Tagatose 6-phosphate <=> D-Tagatose 1,6-bisphosphate. CTP + D-Tagatose 6-phosphate <=> CDP + D-Tagatose 1,6-bisphosphate (R03237, EC 2.7.1.11). Catalysed by 6-phosphofructokinase 1: Dd1591_4019.
* D-Tagatose 6-phosphate <=> D-Tagatose 1,6-bisphosphate. UTP + D-Tagatose 6-phosphate <=> UDP + D-Tagatose 1,6-bisphosphate (R03238, EC 2.7.1.11). Catalysed by 6-phosphofructokinase 1: Dd1591_4019.
* D-Tagatose 6-phosphate <=> D-Tagatose 1,6-bisphosphate. ITP + D-Tagatose 6-phosphate <=> IDP + D-Tagatose 1,6-bisphosphate (R03239, EC 2.7.1.11). Catalysed by 6-phosphofructokinase 1: Dd1591_4019.
* myo-Inositol 4-phosphate <=> myo-Inositol. myo-Inositol 4-phosphate + H2O <=> myo-Inositol + Orthophosphate (R01186, EC 3.1.3.25). Catalysed by myo-inositol-1(or 4)-monophosphatase: Dd1591_1101, Dd1591_2096.
* Agmatine <=> N-Carbamoylputrescine. Agmatine + H2O <=> N-Carbamoylputrescine + Ammonia (R01416, EC 3.5.3.12). Catalysed by agmatine deiminase: Dd1591_4017.
* N-Carbamoylputrescine <=> Putrescine. N-Carbamoylputrescine + H2O <=> Putrescine + CO2 + Ammonia (R01152, EC 3.5.1.53). Catalysed by N-carbamoylputrescine amidase: Dd1591_4018.
* 3,4-Dihydroxymandelaldehyde <=> 3,4-Dihydroxyphenylethyleneglycol. 3,4-Dihydroxyphenylethyleneglycol + NAD+ <=> 3,4-Dihydroxymandelaldehyde + NADH + H+ (R04880, EC 1.1.1.1). Catalysed by S-(hydroxymethyl)glutathione dehydrogenase / alcohol dehydrogenase: Dd1591_2411; acetaldehyde dehydrogenase / alcohol dehydrogenase: Dd1591_2197; alcohol dehydrogenase: Dd1591_1857.
* 3'-Phosphoadenylyl sulfate <=> Adenylyl sulfate. 3'-Phosphoadenylyl sulfate + H2O <=> Adenylyl sulfate + Orthophosphate (R00508, EC 3.1.3.7). Catalysed by 3'(2'), 5'-bisphosphate nucleotidase: Dd1591_0784.
* D-Galactose <=> D-Tagatose (R13545, EC 5.3.1.4). Catalysed by L-arabinose isomerase: Dd1591_2151.
* Lactose <=> alpha-D-Glucose + D-Galactose. Lactose + H2O <=> alpha-D-Glucose + D-Galactose (R01678, EC 3.2.1.23). Catalysed by beta-galactosidase: Dd1591_2733.
* Raffinose <=> Sucrose. Raffinose + H2O <=> D-Galactose + Sucrose (R01103, EC 3.2.1.22). Catalysed by alpha-galactosidase: Dd1591_2658.
* Raffinose <=> Melibiose. Raffinose + H2O <=> Melibiose + D-Fructose (R02410, EC 3.2.1.26). Catalysed by beta-fructofuranosidase: Dd1591_3758.
* Melibiose <=> D-Glucose. Melibiose + H2O <=> D-Galactose + D-Glucose (R01101, EC 3.2.1.22). Catalysed by alpha-galactosidase: Dd1591_2658.
* Stachyose <=> D-Gal alpha 1->6D-Gal alpha 1->6D-Glucose. Stachyose + H2O <=> D-Gal alpha 1->6D-Gal alpha 1->6D-Glucose + D-Fructose (R03635, EC 3.2.1.26). Catalysed by beta-fructofuranosidase: Dd1591_3758.
* D-Gal alpha 1->6D-Gal alpha 1->6D-Glucose <=> D-Galactose. D-Gal alpha 1->6D-Gal alpha 1->6D-Glucose + H2O <=> D-Galactose + Melibiose (R05549, EC 3.2.1.22). Catalysed by alpha-galactosidase: Dd1591_2658.
* Raffinose <=> Stachyose. Stachyose + H2O <=> Raffinose + D-Galactose (R03634, EC 3.2.1.22). Catalysed by alpha-galactosidase: Dd1591_2658.
* sn-Glycerol 3-phosphate <=> Glycerone phosphate. sn-Glycerol 3-phosphate + NAD+ <=> Glycerone phosphate + NADH + H+ (R00842, EC 1.1.1.94). Catalysed by glycerol-3-phosphate dehydrogenase (NAD(P)+): Dd1591_3939.
* sn-Glycerol 3-phosphate <=> Glycerone phosphate. sn-Glycerol 3-phosphate + NADP+ <=> Glycerone phosphate + NADPH + H+ (R00844, EC 1.1.1.94). Catalysed by glycerol-3-phosphate dehydrogenase (NAD(P)+): Dd1591_3939.
* sn-Glycerol 3-phosphate <=> Glycerol. ATP + Glycerol <=> ADP + sn-Glycerol 3-phosphate (R00847, EC 2.7.1.30). Catalysed by glycerol kinase: Dd1591_0108, Dd1591_3636.
* N-Acetyl-D-glucosamine 6-phosphate <=> D-Glucosamine 6-phosphate. N-Acetyl-D-glucosamine 6-phosphate + H2O <=> D-Glucosamine 6-phosphate + Acetate (R02059, EC 3.5.1.25). Catalysed by N-acetylglucosamine-6-phosphate deacetylase: Dd1591_2943.
* N-Acetyl-D-glucosamine 6-phosphate <=> N-Acetylmuramic acid 6-phosphate. (R)-Lactate + N-Acetyl-D-glucosamine 6-phosphate <=> N-Acetylmuramic acid 6-phosphate + H2O (R08555, EC 4.2.1.126). Catalysed by N-acetylmuramic acid 6-phosphate etherase: Dd1591_1079.
* 3-(Methylthio)propanoate <=> 1,2-Dihydroxy-5-(methylthio)pent-1-en-3-one. 1,2-Dihydroxy-5-(methylthio)pent-1-en-3-one + Oxygen <=> 3-(Methylthio)propanoate + Formate + CO (R07363, EC 1.13.11.53). Catalysed by 1,2-dihydroxy-3-keto-5-methylthiopentene dioxygenase: Dd1591_0887.
* 1-Aminocyclopropane-1-carboxylate <=> 2-Oxobutanoate. 1-Aminocyclopropane-1-carboxylate + H2O <=> 2-Oxobutanoate + Ammonia (R00997, EC 3.5.99.7). Catalysed by 1-aminocyclopropane-1-carboxylate deaminase: Dd1591_3623.
* Ethylene glycol <=> Glycolaldehyde. Ethylene glycol + NAD+ <=> Glycolaldehyde + NADH + H+ (R01781, EC 1.1.1.77). Catalysed by lactaldehyde reductase: Dd1591_3438.
* Phytic acid <=> Inositol 1,2,3,5,6-pentakisphosphate. Phytic acid + H2O <=> Inositol 1,2,3,5,6-pentakisphosphate + Orthophosphate (R03372, EC 3.1.3.26). Catalysed by 4-phytase / acid phosphatase: Dd1591_4136.
* Lactosylceramide <=> Globotriaosylceramide. H2O + Globotriaosylceramide <=> D-Galactose + Lactosylceramide (R05961, EC 3.2.1.22). Catalysed by alpha-galactosidase: Dd1591_2658.
* Pectate <=> D-Galacturonate. Pectate + H2O <=> D-Galacturonate + Pectate (R01982, EC 3.2.1.15). Catalysed by polygalacturonase: Dd1591_3030.
* Pectate <=> 4-(4-Deoxy-alpha-D-gluc-4-enuronosyl)-D-galacturonate. Pectate <=> 4-(4-Deoxy-alpha-D-gluc-4-enuronosyl)-D-galacturonate + Pectate (R02361, EC 4.2.2.2, 4.2.2.9). Catalysed by pectate lyase: Dd1591_0270, Dd1591_0271, Dd1591_1089, Dd1591_1090, Dd1591_1091; pectate disaccharide-lyase: Dd1591_1970; pectate disaccharide-lyase: Dd1591_4196.
* 4-(4-Deoxy-alpha-D-gluc-4-enuronosyl)-D-galacturonate <=> 5-Dehydro-4-deoxy-D-glucuronate. 4-(4-Deoxy-alpha-D-gluc-4-enuronosyl)-D-galacturonate <=> 2 5-Dehydro-4-deoxy-D-glucuronate (R04382, EC 4.2.2.6). Catalysed by oligogalacturonide lyase: Dd1591_1948.
* 5-Dehydro-4-deoxy-D-glucuronate <=> (4S)-4,6-Dihydroxy-2,5-dioxohexanoate (R04383, EC 5.3.1.17). Catalysed by 4-deoxy-L-threo-5-hexosulose-uronate ketol-isomerase: Dd1591_1972.
* Digalacturonate <=> 4-Deoxy-L-threo-hex-4-enopyranuronate. Digalacturonate <=> 4-Deoxy-L-threo-hex-4-enopyranuronate + D-Galacturonate (R13198, EC 4.2.2.6). Catalysed by oligogalacturonide lyase: Dd1591_1948.
* 4-Deoxy-L-threo-hex-4-enopyranuronate <=> 5-Dehydro-4-deoxy-D-glucuronate (R13196, EC 4.2.99.25). Catalysed by unsaturated pyranuronate lyase: Dd1591_1973.
* Cardiolipin <=> Phosphatidylglycerol. 2 Phosphatidylglycerol <=> Cardiolipin + Glycerol (R07390, EC 2.7.8.-). Catalysed by cardiolipin synthase A/B: Dd1591_2189, Dd1591_2516.
* D-Glucose 6-phosphate <=> D-Glucose. ATP + D-Glucose <=> ADP + D-Glucose 6-phosphate (R00299, EC 2.7.1.2). Catalysed by glucokinase: Dd1591_0024.
* D-Glucose 6-phosphate <=> D-Fructose 6-phosphate (R00771, EC 5.3.1.9). Catalysed by glucose-6-phosphate isomerase: Dd1591_0373.
* D-Ornithine <=> 5-Amino-2-oxopentanoic acid. D-Ornithine + 2-Oxo acid <=> 5-Amino-2-oxopentanoic acid + D-Amino acid (R02459, EC 2.6.1.21). Catalysed by D-alanine transaminase: Dd1591_1294, Dd1591_2788.
* Lactosylceramide <=> Glucosylceramide. Lactosylceramide + H2O <=> Glucosylceramide + D-Galactose (R03355, EC 3.2.1.23). Catalysed by beta-galactosidase: Dd1591_2733.
* Cys-Gly <=> Glycine + L-Cysteine. Cys-Gly + H2O <=> L-Cysteine + Glycine (R00899, EC 3.4.13.-). Catalysed by dipeptidase D: Dd1591_0895.
* Glutathione <=> R-S-Glutathione. RX + Glutathione <=> Halide + R-S-Glutathione (R03522, EC 2.5.1.18). Catalysed by glutathione S-transferase: Dd1591_1353, Dd1591_1729, Dd1591_1873, Dd1591_2400, Dd1591_2451, Dd1591_2500.
* R-S-Cysteinylglycine <=> S-Substituted L-cysteine. R-S-Cysteinylglycine + H2O <=> S-Substituted L-cysteine + Glycine (R04951, EC 3.4.13.-). Catalysed by dipeptidase D: Dd1591_0895.
* Glutathione disulfide <=> Glutathione. Hydrogen peroxide + 2 Glutathione <=> Glutathione disulfide + 2 H2O (R00274, EC 1.11.1.9). Catalysed by glutathione peroxidase: Dd1591_1655.
* L-Fucose <=> L-Fucono-1,5-lactone. L-Fucose + NAD+ <=> L-Fucono-1,5-lactone + NADH + H+ (R08926, EC 1.1.1.122). Catalysed by D-threo-aldose 1-dehydrogenase: Dd1591_1289.
* (R)-Malate <=> Pyruvate. (R)-Malate + NAD+ <=> Pyruvate + CO2 + NADH + H+ (R00215, EC 1.1.1.83). Catalysed by tartrate dehydrogenase/decarboxylase / D-malate dehydrogenase: Dd1591_3237.
* 4-Hydroxy-2-oxoglutarate <=> Glyoxylate. 4-Hydroxy-2-oxoglutarate <=> Pyruvate + Glyoxylate (R00470, EC 4.1.3.42). Catalysed by 2-dehydro-3-deoxyphosphogluconate aldolase / (4S)-4-hydroxy-2-oxoglutarate aldolase: Dd1591_2243.
* ITP <=> IMP. ITP + H2O <=> IMP + Diphosphate (R00720, EC 3.6.1.66). Catalysed by XTP/dITP diphosphohydrolase: Dd1591_0756.
* ITP <=> IDP. ATP + IDP <=> ADP + ITP (R00722, EC 2.7.4.6). Catalysed by nucleoside-diphosphate kinase: Dd1591_1114.
* Ethanol <=> Acetaldehyde. Ethanol + NADP+ <=> Acetaldehyde + NADPH + H+ (R00746, EC 1.1.1.2). Catalysed by alcohol dehydrogenase (NADP+): Dd1591_2741, Dd1591_3848.
* Ethanol <=> Acetaldehyde. Ethanol + NAD+ <=> Acetaldehyde + NADH + H+ (R00754, EC 1.1.1.1). Catalysed by S-(hydroxymethyl)glutathione dehydrogenase / alcohol dehydrogenase: Dd1591_2411; acetaldehyde dehydrogenase / alcohol dehydrogenase: Dd1591_2197; alcohol dehydrogenase: Dd1591_1857.
* D-Ribose <=> D-Ribose 5-phosphate. ATP + D-Ribose <=> ADP + D-Ribose 5-phosphate (R01051, EC 2.7.1.15). Catalysed by ribokinase: Dd1591_4171.
* ADP-ribose <=> D-Ribose 5-phosphate. ADP-ribose + H2O <=> AMP + D-Ribose 5-phosphate (R01054, EC 3.6.1.-). Catalysed by ADP compounds hydrolase: Dd1591_0252.
* Histamine <=> L-Histidine. L-Histidine <=> Histamine + CO2 (R01167, EC 4.1.1.22). Catalysed by histidine decarboxylase: Dd1591_0272.
* Butanal <=> Butanoyl-CoA. Butanal + CoA + NAD+ <=> Butanoyl-CoA + NADH + H+ (R01172, EC 1.2.1.10). Catalysed by acetaldehyde dehydrogenase / alcohol dehydrogenase: Dd1591_2197.
* O-Acetyl-L-homoserine <=> L-Homocysteine. O-Acetyl-L-homoserine + Hydrogen sulfide <=> L-Homocysteine + Acetate (R01287, EC 2.5.1.49). Catalysed by O-acetylhomoserine (thiol)-lyase: Dd1591_1056.
* 2-Oxosuccinamate <=> Oxaloacetate. 2-Oxosuccinamate + H2O <=> Oxaloacetate + Ammonia (R00348, EC 3.5.1.3). Catalysed by omega-amidase: Dd1591_0883.
* Phenyllactate <=> Phenylpyruvate. Phenyllactate + NAD+ <=> Phenylpyruvate + NADH + H+ (R01370, EC 1.1.1.237). Catalysed by hydroxycarboxylate dehydrogenase B: Dd1591_1632.
* Phenyllactate <=> Phenylpyruvate. Phenyllactate + NADP+ <=> Phenylpyruvate + NADPH + H+ (R01371, EC 1.1.1.237). Catalysed by hydroxycarboxylate dehydrogenase B: Dd1591_1632.
* 1,4-beta-D-Xylan <=> D-Xylose. D-Xylose + 1,4-beta-D-Xylan <=> 1,4-beta-D-Xylan + H2O (R01433, EC 3.2.1.37). Catalysed by xylan 1,4-beta-xylosidase: Dd1591_1435.
* D-Xylose <=> D-Xylulose (R01432, EC 5.3.1.5). Catalysed by xylose isomerase: Dd1591_0060.
* Pyridoxal <=> Pyridoxine. Pyridoxine + NADP+ <=> Pyridoxal + NADPH + H+ (R01708, EC 1.1.1.65). Catalysed by pyridoxine 4-dehydrogenase: Dd1591_2685.
* Pyridoxal <=> Pyridoxamine. Pyridoxamine + H2O + Oxygen <=> Pyridoxal + Ammonia + Hydrogen peroxide (R01710, EC 1.4.3.5). Catalysed by pyridoxamine 5'-phosphate oxidase: Dd1591_1726.
* Pyridoxal <=> Pyridoxine. Pyridoxine + Oxygen <=> Pyridoxal + Hydrogen peroxide (R01711, EC 1.4.3.5). Catalysed by pyridoxamine 5'-phosphate oxidase: Dd1591_1726.
* 2-Keto-D-gluconic acid <=> D-Gluconic acid. D-Gluconic acid + NADP+ <=> 2-Keto-D-gluconic acid + NADPH + H+ (R01739, EC 1.1.1.215). Catalysed by glyoxylate/hydroxypyruvate/2-ketogluconate reductase: Dd1591_0038.
* O-Acetyl-L-homoserine <=> L-Homoserine. Acetyl-CoA + L-Homoserine <=> CoA + O-Acetyl-L-homoserine (R01776, EC 2.3.1.31). Catalysed by homoserine O-acetyltransferase/O-succinyltransferase: Dd1591_3724; homoserine O-succinyltransferase/O-acetyltransferase: Dd1591_0364.
* D-Glucosamine <=> D-Glucosamine 6-phosphate. ATP + D-Glucosamine <=> ADP + D-Glucosamine 6-phosphate (R01961, EC 2.7.1.8). Catalysed by glucosamine kinase: Dd1591_0657.
* O-Acetyl-L-homoserine <=> L-Homocysteine. O-Acetyl-L-homoserine + Thiosulfate + Thioredoxin + H+ <=> L-Homocysteine + Sulfite + Thioredoxin disulfide + Acetate (R02026). Catalysed by cystathionine gamma-synthase: Dd1591_0120; O-acetylhomoserine (thiol)-lyase: Dd1591_1056.
* Mannitol <=> D-Mannitol 1-phosphate. D-Mannitol 1-phosphate + H2O <=> Mannitol + Orthophosphate (R02167, EC 3.1.3.22). Catalysed by mannitol-1-/sugar-/sorbitol-6-phosphatase: Dd1591_1388.
* D-Mannitol 1-phosphate <=> D-Fructose 6-phosphate. D-Mannitol 1-phosphate + NAD+ <=> D-Fructose 6-phosphate + NADH + H+ (R00758, EC 1.1.1.17). Catalysed by mannitol-1-phosphate 5-dehydrogenase: Dd1591_0053.
* Propane-1,2-diol <=> (S)-Lactaldehyde. Propane-1,2-diol + NAD+ <=> (S)-Lactaldehyde + NADH + H+ (R02257, EC 1.1.1.77). Catalysed by lactaldehyde reductase: Dd1591_3438.
* Nicotinamide D-ribonucleotide <=> NAD+. NAD+ + H2O <=> AMP + Nicotinamide D-ribonucleotide (R00103, EC 3.6.1.22). Catalysed by NAD+ diphosphatase: Dd1591_3868.
* Nicotinamide D-ribonucleotide <=> NAD+. ATP + Nicotinamide D-ribonucleotide <=> Diphosphate + NAD+ (R00137, EC 2.7.7.1, 2.7.7.18). Catalysed by nicotinate-nucleotide adenylyltransferase: Dd1591_2961; HTH-type transcriptional regulator, transcriptional repressor of NAD biosynthesis genes: Dd1591_3590.
* Nicotinamide-beta-riboside <=> Nicotinamide D-ribonucleotide. ATP + Nicotinamide-beta-riboside <=> ADP + Nicotinamide D-ribonucleotide (R02324, EC 2.7.1.22). Catalysed by HTH-type transcriptional regulator, transcriptional repressor of NAD biosynthesis genes: Dd1591_3590.
* L-Rhamnose <=> L-Rhamnulose (R02437, EC 5.3.1.14). Catalysed by L-rhamnose isomerase: Dd1591_3610.
* L-Rhamnulose <=> L-Rhamnulose 1-phosphate. ATP + L-Rhamnulose <=> ADP + L-Rhamnulose 1-phosphate (R03014, EC 2.7.1.5). Catalysed by rhamnulokinase: Dd1591_3609.
* L-Rhamnulose 1-phosphate <=> Glycerone phosphate. L-Rhamnulose 1-phosphate <=> Glycerone phosphate + (S)-Lactaldehyde (R02263, EC 4.1.2.19). Catalysed by rhamnulose-1-phosphate aldolase: Dd1591_3611.
* Deoxyuridine <=> dUMP. ATP + Deoxyuridine <=> ADP + dUMP (R02099, EC 2.7.1.21). Catalysed by thymidine kinase: Dd1591_2198.
* Deoxyuridine <=> Uracil. Deoxyuridine + Orthophosphate <=> Uracil + 2-Deoxy-D-ribose 1-phosphate (R02484, EC 2.4.2.4). Catalysed by thymidine phosphorylase: Dd1591_3451.
* Mannitol <=> D-Mannitol 1-phosphate. Protein N(pi)-phospho-L-histidine + Mannitol <=> Protein histidine + D-Mannitol 1-phosphate (R02704, EC 2.7.1.197). Catalysed by mannitol PTS system EIICBA or EIICB component: Dd1591_0052.
* beta-D-Fructose 6-phosphate <=> alpha-D-Glucose 6-phosphate. alpha-D-Glucose 6-phosphate <=> beta-D-Fructose 6-phosphate (R02740, EC 5.3.1.9). Catalysed by glucose-6-phosphate isomerase: Dd1591_0373.
* 2-Deoxy-D-ribose 1-phosphate <=> 2-Deoxy-D-ribose 5-phosphate (R02749, EC 5.4.2.7). Catalysed by phosphopentomutase: Dd1591_3450.
* 2-Deoxy-D-ribose 5-phosphate <=> D-Glyceraldehyde 3-phosphate. 2-Deoxy-D-ribose 5-phosphate <=> D-Glyceraldehyde 3-phosphate + Acetaldehyde (R01066, EC 4.1.2.4). Catalysed by deoxyribose-phosphate aldolase: Dd1591_3452.
* 2-Deoxy-D-ribose 5-phosphate <=> Deoxyribose. 2-Deoxy-D-ribose 5-phosphate + ADP <=> Deoxyribose + ATP (R02750, EC 2.7.1.15). Catalysed by ribokinase: Dd1591_4171.
* UDPMurNAc(oyl-L-Ala-D-gamma-Glu-L-Lys-D-Ala-D-Ala) <=> MurAc(oyl-L-Ala-D-gamma-Glu-L-Lys-D-Ala-D-Ala)-diphospho-undecaprenol. UDPMurNAc(oyl-L-Ala-D-gamma-Glu-L-Lys-D-Ala-D-Ala) + di-trans,poly-cis-Undecaprenyl phosphate <=> UMP + MurAc(oyl-L-Ala-D-gamma-Glu-L-Lys-D-Ala-D-Ala)-diphospho-undecaprenol (R05629, EC 2.7.8.13). Catalysed by phospho-N-acetylmuramoyl-pentapeptide-transferase: Dd1591_0607.
* XTP <=> Xanthosine 5'-phosphate. XTP + H2O <=> Xanthosine 5'-phosphate + Diphosphate (R02720, EC 3.6.1.66). Catalysed by XTP/dITP diphosphohydrolase: Dd1591_0756.
* O-Acetyl-L-homoserine <=> L-Cystathionine. O-Acetyl-L-homoserine + L-Cysteine <=> L-Cystathionine + Acetate (R03217, EC 2.5.1.48). Catalysed by cystathionine gamma-synthase: Dd1591_0120.
* 3-Hydroxyphenylacetate <=> 3,4-Dihydroxyphenylacetate. 3-Hydroxyphenylacetate + Oxygen + NADH + H+ <=> 3,4-Dihydroxyphenylacetate + NAD+ + H2O (R03299, EC 1.14.14.9). Catalysed by 4-hydroxyphenylacetate 3-monooxygenase: Dd1591_0652.
* (R)-3-(4-Hydroxyphenyl)lactate <=> 3-(4-Hydroxyphenyl)pyruvate. (R)-3-(4-Hydroxyphenyl)lactate + NAD+ <=> 3-(4-Hydroxyphenyl)pyruvate + NADH + H+ (R03337, EC 1.1.1.237). Catalysed by hydroxycarboxylate dehydrogenase B: Dd1591_1632.
* (R)-3-(4-Hydroxyphenyl)lactate <=> 3-(4-Hydroxyphenyl)pyruvate. (R)-3-(4-Hydroxyphenyl)lactate + NADP+ <=> 3-(4-Hydroxyphenyl)pyruvate + NADPH + H+ (R03339, EC 1.1.1.237). Catalysed by hydroxycarboxylate dehydrogenase B: Dd1591_1632.
* Glutaminyl-tRNA <=> L-Glutamine. ATP + L-Glutamine + tRNA(Gln) <=> AMP + Diphosphate + Glutaminyl-tRNA (R03652, EC 6.1.1.18). Catalysed by glutaminyl-tRNA synthetase: Dd1591_2940.
* 3-Hydroxyisovaleryl-CoA <=> 3-Methylcrotonyl-CoA. 3-Hydroxyisovaleryl-CoA <=> 3-Methylcrotonyl-CoA + H2O (R04137, EC 4.2.1.17). Catalysed by 3-hydroxyacyl-CoA dehydrogenase / enoyl-CoA hydratase / 3-hydroxybutyryl-CoA epimerase / enoyl-CoA isomerase: Dd1591_3901.
* alpha-D-Galactosyl-(1->4)-beta-D-galactosyl-(1->4)-beta-D-glucosyl-(1<->1)-ceramide <=> Lactosylceramide. alpha-D-Galactosyl-(1->4)-beta-D-galactosyl-(1->4)-beta-D-glucosyl-(1<->1)-ceramide + H2O <=> D-Galactose + Lactosylceramide (R03618, EC 3.2.1.22). Catalysed by alpha-galactosidase: Dd1591_2658.
* (2S,3S)-3-Hydroxy-2-methylbutanoyl-CoA <=> 2-Methylacetoacetyl-CoA. (2S,3S)-3-Hydroxy-2-methylbutanoyl-CoA + NAD+ <=> 2-Methylacetoacetyl-CoA + NADH + H+ (R04203, EC 1.1.1.35). Catalysed by 3-hydroxyacyl-CoA dehydrogenase / enoyl-CoA hydratase / 3-hydroxybutyryl-CoA epimerase / enoyl-CoA isomerase: Dd1591_3901.
* (2S,3S)-3-Hydroxy-2-methylbutanoyl-CoA <=> 2-Methylbut-2-enoyl-CoA. (2S,3S)-3-Hydroxy-2-methylbutanoyl-CoA <=> 2-Methylbut-2-enoyl-CoA + H2O (R04204, EC 4.2.1.17). Catalysed by 3-hydroxyacyl-CoA dehydrogenase / enoyl-CoA hydratase / 3-hydroxybutyryl-CoA epimerase / enoyl-CoA isomerase: Dd1591_3901.
* L-Selenocysteine <=> L-Selenocystathionine. O-Phosphorylhomoserine + L-Selenocysteine <=> L-Selenocystathionine + Orthophosphate (R04944, EC 2.5.1.48). Catalysed by cystathionine gamma-synthase: Dd1591_0120.
* L-Selenocystathionine <=> Selenohomocysteine. L-Selenocystathionine + H2O <=> Selenohomocysteine + Ammonia + Pyruvate (R04941, EC 4.4.1.13). Catalysed by cysteine-S-conjugate beta-lyase: Dd1591_3762.
* Selenohomocysteine <=> L-Selenomethionine. Selenohomocysteine + 5-Methyltetrahydropteroyltri-L-glutamate <=> L-Selenomethionine + Tetrahydropteroyltri-L-glutamate (R09365, EC 2.1.1.13, 2.1.1.14). Catalysed by 5-methyltetrahydrofolate--homocysteine methyltransferase: Dd1591_0369; 5-methyltetrahydropteroyltriglutamate--homocysteine methyltransferase: Dd1591_1862, Dd1591_3115, Dd1591_3934.
* L-Selenomethionine <=> Selenomethionyl-tRNA(Met). ATP + L-Selenomethionine + tRNA(Met) <=> AMP + Diphosphate + Selenomethionyl-tRNA(Met) (R04773, EC 6.1.1.10). Catalysed by methionyl-tRNA synthetase: Dd1591_2873, Dd1591_3666.
* L-Selenocysteine <=> L-Selenocystathionine. O-Succinyl-L-homoserine + L-Selenocysteine <=> L-Selenocystathionine + Succinate (R04946, EC 2.5.1.48). Catalysed by cystathionine gamma-synthase: Dd1591_0120.
* trans-3-Chloroallyl aldehyde <=> trans-3-Chloro-2-propene-1-ol. trans-3-Chloro-2-propene-1-ol + NAD+ <=> trans-3-Chloroallyl aldehyde + NADH + H+ (R05233, EC 1.1.1.1). Catalysed by S-(hydroxymethyl)glutathione dehydrogenase / alcohol dehydrogenase: Dd1591_2411; acetaldehyde dehydrogenase / alcohol dehydrogenase: Dd1591_2197; alcohol dehydrogenase: Dd1591_1857.
* cis-3-Chloroallyl aldehyde <=> cis-3-Chloro-2-propene-1-ol. cis-3-Chloro-2-propene-1-ol + NAD+ <=> cis-3-Chloroallyl aldehyde + NADH + H+ (R05234, EC 1.1.1.1). Catalysed by S-(hydroxymethyl)glutathione dehydrogenase / alcohol dehydrogenase: Dd1591_2411; acetaldehyde dehydrogenase / alcohol dehydrogenase: Dd1591_2197; alcohol dehydrogenase: Dd1591_1857.
* cis-2-Chloro-4-carboxymethylenebut-2-en-1,4-olide <=> 2-Chloromaleylacetate. cis-2-Chloro-4-carboxymethylenebut-2-en-1,4-olide + H2O <=> 2-Chloromaleylacetate (R05511, EC 3.1.1.45). Catalysed by carboxymethylenebutenolidase: Dd1591_3933.
* D-Galactarate <=> 5-Dehydro-4-deoxy-D-glucarate. D-Galactarate <=> 5-Dehydro-4-deoxy-D-glucarate + H2O (R05608, EC 4.2.1.42). Catalysed by galactarate dehydratase: Dd1591_0806; L-talarate/galactarate dehydratase: Dd1591_3561.
* (R,R)-Tartaric acid <=> 2-Hydroxy-3-oxosuccinate. (R,R)-Tartaric acid + NAD+ <=> 2-Hydroxy-3-oxosuccinate + NADH + H+ (R06180, EC 1.1.1.93). Catalysed by tartrate dehydrogenase/decarboxylase / D-malate dehydrogenase: Dd1591_3237.
* 4-Fluoromuconolactone <=> 2-Maleylacetate. 4-Fluoromuconolactone + H2O <=> 2-Maleylacetate + Hydrofluoric acid (R08121, EC 3.1.1.45). Catalysed by carboxymethylenebutenolidase: Dd1591_3933.
* 1D-chiro-Inositol <=> 1-Keto-D-chiro-inositol. 1D-chiro-Inositol + NAD+ <=> 1-Keto-D-chiro-inositol + NADH + H+ (R09951, EC 1.1.1.369). Catalysed by myo-inositol 2-dehydrogenase / D-chiro-inositol 1-dehydrogenase: Dd1591_3339.
* scyllo-Inositol <=> 2,4,6/3,5-Pentahydroxycyclohexanone. scyllo-Inositol + NADP+ <=> 2,4,6/3,5-Pentahydroxycyclohexanone + NADPH + H+ (R09954, EC 1.1.1.-). Catalysed by scyllo-inositol 2-dehydrogenase (NADP+): Dd1591_2702.
* Linamarin <=> Acetone cyanohydrin. Linamarin + H2O <=> Acetone cyanohydrin + beta-D-Glucose (R10040, EC 3.2.1.21). Catalysed by beta-glucosidase: Dd1591_2497, Dd1591_2541.
* Biotin sulfoxide <=> Biotin. Biotin sulfoxide + NADPH + H+ <=> Biotin + NADP+ + H2O (R10127, EC 1.-.-.-). Catalysed by biotin/methionine sulfoxide reductase: Dd1591_3229.
* L-Allothreonine <=> L-2-Amino-3-oxobutanoic acid. L-Allothreonine + NADP+ <=> L-2-Amino-3-oxobutanoic acid + NADPH + H+ (R10851, EC 1.1.1.381). Catalysed by 3-hydroxy acid dehydrogenase / malonic semialdehyde reductase: Dd1591_2130.
* (S)-2-Aminobutanoate <=> 2-Oxobutanoate. (S)-2-Aminobutanoate + 2-Oxoglutarate <=> 2-Oxobutanoate + L-Glutamate (R10991, EC 2.6.1.42). Catalysed by branched-chain amino acid aminotransferase: Dd1591_0140.
* (S)-2-Aminobutanoate <=> gamma-L-Glutamyl-L-2-aminobutyrate. ATP + L-Glutamate + (S)-2-Aminobutanoate <=> ADP + Orthophosphate + gamma-L-Glutamyl-L-2-aminobutyrate (R10993, EC 6.3.2.2). Catalysed by glutamate---cysteine ligase: Dd1591_0987.
* gamma-L-Glutamyl-L-2-aminobutyrate <=> Ophthalmate. ATP + gamma-L-Glutamyl-L-2-aminobutyrate + Glycine <=> ADP + Orthophosphate + Ophthalmate (R10994, EC 6.3.2.3). Catalysed by glutathione synthase: Dd1591_0502.
* Oxamate <=> Oxalate. Oxamate + H2O <=> Oxalate + Ammonia (R11617, EC 3.5.1.126). Catalysed by oxamate amidohydrolase: Dd1591_0875.
* Acyl-[acyl-carrier protein] <=> Acyl phosphate. Acyl-[acyl-carrier protein] + Orthophosphate <=> Acyl phosphate + Acyl-carrier protein (R12240, EC 2.3.1.274). Catalysed by phosphate acyltransferase: Dd1591_1620.
* Daidzin <=> Daidzein. Daidzin + H2O <=> Daidzein + beta-D-Glucose (R13051, EC 3.2.1.21). Catalysed by beta-glucosidase: Dd1591_2497, Dd1591_2541.
* Acyl-[acyl-carrier protein] + Malonyl-[acyl-carrier protein] <=> 3-Oxoacyl-[acyl-carrier protein] + CO2 + Acyl-carrier protein (R02768, EC 2.3.1.179). Catalysed by 3-oxoacyl-[acyl-carrier-protein] synthase II: Dd1591_1625.

## Other genes on the map
* Dd1591_2908: cyd operon protein YbgT [K00424; EC 7.1.1.7]
* Dd1591_4190: ATP synthase F0, B subunit [K02109]
* Dd1591_4189: ATP synthase F0, C subunit [K02110]
* Dd1591_2942: glucosamine-6-phosphate isomerase [K02564; EC 3.5.99.6]
* Dd1591_0604: Peptidoglycan glycosyltransferase [K03587; EC 3.4.16.4]
* Dd1591_2676: putative citryl serine decarboxylase [K28705; EC 4.1.1.-]

## Modules complete in this genome
* Valine/isoleucine biosynthesis, pyruvate => valine / 2-oxobutanoate => isoleucine (M00019)
* Cysteine biosynthesis, serine => cysteine (M00021)
* Shikimate pathway, phosphoenolpyruvate + erythrose-4P => chorismate (M00022)
* Tryptophan biosynthesis, chorismate => tryptophan (M00023)
* Phenylalanine biosynthesis, chorismate => phenylpyruvate => phenylalanine (M00024)
* Tyrosine biosynthesis, chorismate => HPP => tyrosine (M00025)
* Riboflavin biosynthesis, plants and bacteria, GTP => riboflavin/FMN/FAD (M00125)
* Histidine biosynthesis, PRPP => histidine (M00026)
* Ornithine biosynthesis, glutamate => ornithine (M00028)
* Thiamine biosynthesis, prokaryotes, AIR (+ DXP/tyrosine) => TMP/TPP (M00127)
* De novo purine biosynthesis, PRPP + glutamine => IMP (M00048)
* Adenine ribonucleotide biosynthesis, IMP => ADP,ATP (M00049)
* Deoxyribonucleotide biosynthesis, ADP/GDP/CDP/UDP => dATP/dGTP/dCTP/dUTP (M00053)
* Methionine salvage pathway (M00034)
* beta-Oxidation, acyl-CoA synthesis (M00086)
* KDO2-lipid A biosynthesis, Raetz pathway, LpxL-LpxM type (M00060)
* Glucuronate degradation, glucuronate => pyruvate + glyceraldehyde-3P (M00061)
* CMP-KDO biosynthesis, ribulose-5P => CMP-KDO (M00063)
* ADP-LDmanHep biosynthesis, sedoheptulose-7P => ADP-LDmanHep (M00064)
* Histidine degradation, histidine => N-formiminoglutamate => glutamate (M00045)
* NADH:quinone oxidoreductase, prokaryotes (M00144)
* Succinate dehydrogenase, prokaryotes (M00149)
* Citrate cycle, first carbon oxidation, oxaloacetate => 2-oxoglutarate (M00010)
* Citrate cycle, second carbon oxidation, 2-oxoglutarate => oxaloacetate (M00011)
* Glyoxylate cycle (M00012)
* Glycolysis, core module involving three-carbon compounds (M00002)
* Gluconeogenesis, oxaloacetate => fructose-6P (M00003)
* Pentose phosphate pathway (Pentose phosphate cycle) (M00004)
* PRPP biosynthesis, ribose-5P => PRPP (M00005)
* Pentose phosphate pathway, oxidative phase, glucose-6P => ribulose-5P (M00006)
* Glycolysis (Embden-Meyerhof pathway), glucose => pyruvate (M00001)
* Menaquinone biosynthesis, chorismate (+ polyprenyl-PP) => menaquinol (M00116)
* Ubiquinone biosynthesis, prokaryotes, chorismate (+ polyprenyl-PP) => ubiquinol (M00117)
* Glutathione biosynthesis, glutamate => glutathione (M00118)
* Pantothenate biosynthesis, valine/L-aspartate => pantothenate (M00119)
* Pentose phosphate pathway, non-oxidative phase, fructose-6P => ribose-5P (M00007)
* Lysine biosynthesis, succinyl-DAP pathway, aspartate => lysine (M00016)
* Methionine biosynthesis, aspartate => homoserine => methionine (M00017)
* Coenzyme A biosynthesis, pantothenate => CoA (M00120)
* Heme biosynthesis, plants and bacteria, glutamate => heme (M00121)
* Biotin biosynthesis, pimeloyl-ACP/CoA => biotin (M00123)
* Pyridoxal phosphate biosynthesis, erythrose-4P => pyridoxal-P (M00124)
* Assimilatory sulfate reduction, sulfate => H2S (M00176)
* UDP-Glc biosynthesis, Glc => UDP-Glc (M00549)
* Ascorbate degradation, ascorbate => D-xylulose-5P (M00550)
* Glycine cleavage system (M00621)
* Galactose degradation, Leloir pathway, galactose => alpha-D-glucose-1P (M00632)
* Und-P-alpha-L-Ara4N biosynthesis, UDP-Glc => UDP-L-Ara4FN => Und-P-alpha-L-Ara4N (M00761)
* Assimilatory nitrate reduction, nitrate => ammonia (M00531)
* UDP-Gal biosynthesis, Gal => UDP-Gal (M00554)
* Isoleucine biosynthesis, threonine => 2-oxobutanoate => isoleucine (M00570)
* Pimeloyl-ACP biosynthesis, BioC-BioH pathway, malonyl-ACP => pimeloyl-ACP (M00572)
* Galacturonate degradation, bacteria, galacturonate => pyruvate + glyceraldehyde-3P (M00631)
* F-type ATPase, prokaryotes and chloroplasts (M00157)
* Phosphate acetyltransferase-acetate kinase pathway, acetyl-CoA => acetate (M00579)
* Carbapenem-3-carboxylate biosynthesis, pyrroline-5-carboxylate + malonyl-CoA => carbapenem-3-carboxylate (M00675)
* Leucine biosynthesis, 2-oxoisovalerate => 2-oxoisocaproate (M00432)
* Fatty acid biosynthesis, elongation (M00083)
* Pyruvate oxidation, pyruvate => acetyl-CoA (M00307)
* beta-Oxidation (M00087)
* Arginine biosynthesis, ornithine => arginine (M00844)
* Glycogen degradation, glycogen => glucose-6P (M00855)
* dTDP-L-Rha biosynthesis, Glc-1P => dTDP-L-Rha (M00793)
* Glycogen biosynthesis, glucose-1P => glycogen/starch (M00854)
* Lipoic acid biosynthesis, plants and bacteria, octanoyl-ACP => dihydrolipoyl-E2/H (M00881)
* Pyrimidine deoxyribonucleotide biosynthesis, UDP => dTTP (M00938)
* UDP-GlcNAc biosynthesis, prokaryotes, Fru-6P => UDP-GlcNAc (M00909)
* Thiamine salvage pathway, HMP/HET => TMP (M00899)
* UDP-MurNAc biosynthesis, Fru-6P => UDP-MurNAc (M00995)
* PreQ1 biosynthesis, GTP => 7-Aminomethyl-7-deazaguanine (M00988)
* Achromobactin biosynthesis, serine + citrate => achromobactin (M01058)
* UDP-GlcA/GalA biosynthesis, UDP-Glc => UDP-GlcA => UDP-GalA (M00999)
* UDP-QuiNAc biosynthesis, UDP-GlcNAc => UDP-QuiNAc (M01009)
* UDP-ManNAcA biosynthesis, UDP-GlcNAc => UDP-ManNAcA (M01014)
* dTDP-D-Fuc4NAc biosynthesis, Glc-1P => dTDP-D-Fuc4NAc (M01025)
* GDP-Man biosynthesis, Fru-6P => GDP-Man (M01000)

## Related pathways
* Glycolysis / Gluconeogenesis; Citrate cycle (TCA cycle); Pentose phosphate pathway; Pentose and glucuronate interconversions; Fructose and mannose metabolism; Galactose metabolism; Ascorbate and aldarate metabolism; Fatty acid biosynthesis; Fatty acid degradation; Ubiquinone and other terpenoid-quinone biosynthesis; Oxidative phosphorylation; Arginine biosynthesis; Purine metabolism; Pyrimidine metabolism; Alanine, aspartate and glutamate metabolism; Glycine, serine and threonine metabolism; Monobactam biosynthesis; Cysteine and methionine metabolism; Valine, leucine and isoleucine degradation; Valine, leucine and isoleucine biosynthesis; Lysine biosynthesis; Lysine degradation; Arginine and proline metabolism; Carbapenem biosynthesis; Histidine metabolism; Tyrosine metabolism; Phenylalanine metabolism; Chlorocyclohexane and chlorobenzene degradation; Benzoate degradation; Fluorobenzoate degradation; Tryptophan metabolism; Phenylalanine, tyrosine and tryptophan biosynthesis; Novobiocin biosynthesis; beta-Alanine metabolism; Taurine and hypotaurine metabolism; Phosphonate and phosphinate metabolism; Selenocompound metabolism; Cyanoamino acid metabolism; D-Amino acid metabolism; Glutathione metabolism; Starch and sucrose metabolism; Other glycan degradation; Amino sugar and nucleotide sugar metabolism; Streptomycin biosynthesis; Polyketide sugar unit biosynthesis; Acarbose and validamycin biosynthesis; Lipopolysaccharide biosynthesis; O-Antigen nucleotide sugar biosynthesis; O-Antigen repeat unit biosynthesis; Exopolysaccharide biosynthesis; Peptidoglycan biosynthesis; Teichoic acid biosynthesis; Glycerolipid metabolism; Inositol phosphate metabolism; Glycerophospholipid metabolism; Ether lipid metabolism; alpha-Linolenic acid metabolism; Sphingolipid metabolism; Pyruvate metabolism; Toluene degradation; Chloroalkane and chloroalkene degradation; Naphthalene degradation; Aminobenzoate degradation; Glyoxylate and dicarboxylate metabolism; Nitrotoluene degradation; Propanoate metabolism; Butanoate metabolism; C5-Branched dibasic acid metabolism; One carbon pool by folate; Methane metabolism; Carbon fixation by Calvin cycle; Other carbon fixation pathways; Thiamine metabolism; Riboflavin metabolism; Vitamin B6 metabolism; Nicotinate and nicotinamide metabolism; Pantothenate and CoA biosynthesis; Biotin metabolism; Lipoic acid metabolism; Folate biosynthesis; Atrazine degradation; Porphyrin metabolism; Terpenoid backbone biosynthesis; Pinene, camphor and geraniol degradation; Nitrogen metabolism; Sulfur metabolism; Caprolactam degradation; Degradation of flavonoids; Biosynthesis of various other secondary metabolites; Biosynthesis of various plant secondary metabolites; Biosynthesis of unsaturated fatty acids; Biosynthesis of siderophore group nonribosomal peptides
